Dermacoccus_nishinomiyaensis (opencobra/cobratoolbox): Inositol phosphate metabolism
Organism: Dermacoccus nishinomiyaensis
4 reactions and 3 genes.

1. Myo-inositol-1-phosphate isomerase (MI1PI)
   1D-myo-inositol 1-phosphate(2-) ⇌ D-Glucose 6-phosphate  (cytosol)
   Genes: g.244937.CDS.782

2. myo-inositol 1-phosphatase (MI1PP), EC 3.1.3.25
   H2O + 1D-myo-inositol 1-phosphate(2-) → phosphate + myo-inositol  (cytosol)
   Genes: g.244937.CDS.1077 or g.244937.CDS.2827

3. myo-inositol 3-phosphatase (MI3PP), EC 3.1.3.25
   H2O + 1D-myo-inositol 3-phosphate(2-) → phosphate + myo-inositol  (cytosol)
   Genes: g.244937.CDS.2827 or g.244937.CDS.1077

4. myo-inositol 4-phosphatase (MI4PP), EC 3.1.3.25
   H2O + 1D-myo-inositol 4-phosphate(2-) → phosphate + myo-inositol  (cytosol)
   Genes: g.244937.CDS.1077 or g.244937.CDS.2827

Genes: g.244937.CDS.782, g.244937.CDS.1077, g.244937.CDS.2827